Lipopolysaccharide biosynthesis in Cloacibacillus porcorum (metagenomic species pangenome msp_0279)
Subsystem of Gut microbiome atlas model msp_0279, a genome-scale metabolic model of Cloacibacillus porcorum (metagenomic species pangenome msp_0279). It holds 11 reactions.
The model file names no subsystems; reactions are grouped by the subsystem or pathway that their identifiers have in BiGG, VMH, KEGG or MetaCyc, so a group may be only a fragment of its pathway.

1. 2-Dehydro-3-deoxy-D-octonate-8-phosphate (rxn02331), EC 2.5.1.55, 4.1.2.16
   H2O + Phosphoenolpyruvate + D-Arabinose5-phosphate -> Phosphate + H+ + 3-Deoxy-D-manno-octulosonate8-phosphate  (cytosol)

2. 3-Deoxy-D-manno-octulosonate-8-phosphate 8-phosphohydrolase (rxn02404), EC 3.1.3.45
   H2O + 3-Deoxy-D-manno-octulosonate8-phosphate -> Phosphate + H+ + KDO  (cytosol)

3. CTP:3-deoxy-D-manno-octulosonate cytidylyltransferase (rxn02405), EC 2.7.7.38
   CTP + KDO -> PPi + CMP-KDO  (cytosol)

4. 3-deoxy-D-manno-octulosonic acid transferase (rxn03182), EC 2.-.-.-
   CMP-KDO + Lipid IV(A) <-> CMP + KDO-lipid IV(A)  (cytosol)

5. 3-deoxy-D-manno-octulosonic acid transferase (rxn03439), EC 2.-.-.-
   CMP-KDO + KDO-lipid IV(A) <-> CMP + kdo2-lipid iva  (cytosol)

6. Endotoxin Synthesis (lauroyl transferase) (rxn06865), EC 2.3.1.-
   kdo2-lipid iva + Dodecanoyl-ACP -> Lauroyl-KDO2-lipid IV(A) + ACP  (cytosol)

7. (R)-3-Hydroxytetradecanoly-[acyl-carrier-protein]:UDP-N-acetyl- (rxn06729), EC 2.3.1.129
   UDP-N-acetylglucosamine + HMA -> UDP-3-O-(beta-hydroxymyristoyl)-N-acetylglucosamine + ACP  (cytosol)

8. UDP-3-O-acetylglucosamine deacetylase (rxn03146), EC 3.5.1.-
   H2O + UDP-3-O-(beta-hydroxymyristoyl)-N-acetylglucosamine -> Acetate + UDP-3-O-(beta-hydroxymyristoyl)-D-glucosamine  (cytosol)

9. UDP-3-O-(3-hydroxymyristoyl)glucosamine acyltransferase (rxn06723), EC 2.3.1.-
   UDP-3-O-(beta-hydroxymyristoyl)-D-glucosamine + HMA -> H+ + UDP-2,3-bis(3-hydroxytetradecanoyl)glucosamine + ACP  (cytosol)

10. UDP-2,3-bis(3-hydroxytetradecanoyl)-beta-D-glucosamine:2,3-bis-(3- (rxn03159), EC 2.4.1.182
   UDP-2,3-bis(3-hydroxytetradecanoyl)glucosamine + Lipid X <-> UDP + Lipid A disaccharide  (cytosol)

11. ATP:2,3,2',3'-tetrakis(3-hydroxytetradecanoyl)-D-glucosaminyl-beta- (rxn03181), EC 2.7.1.130
   ATP + Lipid A disaccharide -> ADP + Lipid IV(A)  (cytosol)